One subsystem of 1150773.3 (emmamglass/PATHGENN), a genome-scale metabolic model of Streptococcus pyogenes JRS4: 7 reactions and 8 genes.
The model file names no subsystems; reactions are grouped by the subsystem or pathway that their identifiers have in BiGG, VMH, KEGG or MetaCyc, so a group may be only a fragment of its pathway.
Gene identifiers with a prefix, such as spm:spyM18_0428, appear to be sequence matches in KEGG and can belong to other species.

1. Undecaprenyl-diphosphate phosphohydrolase, EC 3.6.1.27
   Bactoprenyl diphosphate + H2O → Undecaprenylphosphate + Phosphate + 2 H+  (cytosol)
   Genes: spm:spyM18_0428 or spa:M6_Spy0270

2. Udpmurac(Oyl-L-Ala-D-Gamma-Glu-L-Lys-D-Ala-D-Ala):Undecaprenyl-Phosphate Phospho-N-Acetylmuramoyl-Pentapeptide-Transferase, EC 2.7.8.13
   UDPMurAc(oyl-L-Ala-D-gamma-Glu-L-Lys-D-Ala-D-Ala) + Undecaprenylphosphate ⇌ MurAc(oyl-L-Ala-D-gamma-Glu-L-Lys-D-Ala-D-Ala)-diphospho- undecaprenol + UMP  (cytosol)
   Genes: spa:M6_Spy1412

3. Udp-N-Acetylmuramoyl-L-Alanyl-Gamma-D-Glutamyl-Meso-2,6-Diaminopimeloyl-D-Alanyl-D-Alanine:Undecaprenyl-Phosphate Phospho-N-Acetylmuramoyl-Pentapeptide-Transferase, EC 2.7.8.13
   Undecaprenylphosphate + UDP-N-acetylmuramoyl-L-alanyl-D-glutamyl-6-carboxy-L-lysyl-D-alanyl- D-alanine ⇌ Undecaprenyl-diphospho-N-acetylmuramoyl-L-alanyl-D-glutamyl-meso-2-6-diaminopimeloyl-D-alanyl-D-alanine + UMP  (cytosol)
   Genes: spa:M6_Spy1412

4. Udp-N-Acetyl-D-Glucosamine:Undecaprenyl-Diphospho-N-Acetylmuramoyl-L-Alanyl-Gamma-D-Glutamyl-Meso-2,6-Diaminopimeloyl-D-Alanyl-D-Alanine 4-Beta-N-Acetylglucosaminlytransferase, EC 2.4.1.227
   Undecaprenyl-diphospho-N-acetylmuramoyl-L-alanyl-D-glutamyl-meso-2-6-diaminopimeloyl-D-alanyl-D-alanine + UDP-N-acetylglucosamine ⇌ Undecaprenyl-diphospho-N-acetylmuramoyl--N-acetylglucosamine-L-ala-D-glu-meso-2-6-diaminopimeloyl-D-ala-D-ala + UDP  (cytosol)
   Genes: spa:M6_Spy1273

5. Udp-N-Acetyl-D-Glucosamine:N-Acetyl-Alpha-D-Muramyl(Oyl-L-Ala-Gamma-D-Glu-L-Lys-D-Ala-D-Ala)-Diphosphoundecaprenol 4-Beta-N-Acetylglucosaminlytransferase, EC 2.4.1.227
   UDP-N-acetylglucosamine + MurAc(oyl-L-Ala-D-gamma-Glu-L-Lys-D-Ala-D-Ala)-diphospho- undecaprenol ⇌ Undecaprenyl-diphospho-N-acetylmuramoyl-(N-acetylglucosamine)-L-alanyl-gamma-D-glutamyl-L-lysyl-D-alanyl-D-alanine + UDP  (cytosol)
   Genes: spa:M6_Spy1273

6. Udp-N-Acetylmuramoyl-L-Alanyl-D-Glutamate:L-Lysine Gamma-Ligase (Adp-Forming), EC 6.3.2.7
   L-Lysine + ATP + UDP-N-acetylmuramoyl-L-alanyl-D-glutamate → UDP-N-acetylmuramoyl-L-alanyl-D-glutamyl-L-lysine + ADP + Phosphate + H+  (cytosol)
   Genes: spf:SpyM51533

7. Udp-N-Acetylmuramoyl-L-Alanyl-D-Glutamyl-L-Lysine:Alanyl-D-Alanine Ligase (Adp-Forming), EC 6.3.2.10
   UDP-N-acetylmuramoyl-L-alanyl-D-glutamyl-L-lysine + ATP + Ala-Ala ⇌ UDP-N-acetylmuramoyl-L-alanyl-D-glutamyl-L-lysyl-D-alanyl-D-alanine + ADP + Phosphate + H+  (cytosol)
   Genes: slac:SKTS_14590 or spi:MGAS10750_Spy1265 or halk:CUU95_12670

Subsystem: Peptidoglycan biosynthesis